# Monobactam biosynthesis - Bifidobacterium bifidum PRL2010
KEGG pathway bbp00261
Organism: Bifidobacterium bifidum PRL2010 (Prokaryotes > Bacteria > Actinomycetota > Bifidobacterium)
The steps and any description are KEGG's general ones. This genome's genes are matched to them by orthology.
Class: Metabolism > Biosynthesis of other secondary metabolites

[Reactions]
  L-Aspartate => 4-Phospho-L-aspartate. ATP + L-Aspartate <=> ADP + 4-Phospho-L-aspartate (R00480, EC 2.7.2.4). Catalysed by aspartate kinase: askA (BBPR_1751).
  Pyruvate + L-Aspartate 4-semialdehyde => (2S,4S)-4-Hydroxy-2,3,4,5-tetrahydrodipicolinate. L-Aspartate 4-semialdehyde + Pyruvate <=> (2S,4S)-4-Hydroxy-2,3,4,5-tetrahydrodipicolinate + H2O (R10147, EC 4.3.3.7). Catalysed by 4-hydroxy-tetrahydrodipicolinate synthase: BBPR_0436.
  (2S,4S)-4-Hydroxy-2,3,4,5-tetrahydrodipicolinate => 2,3,4,5-Tetrahydrodipicolinate. 2,3,4,5-Tetrahydrodipicolinate + NAD+ + H2O <=> (2S,4S)-4-Hydroxy-2,3,4,5-tetrahydrodipicolinate + NADH + H+ (R04198, EC 1.17.1.8). Catalysed by 4-hydroxy-tetrahydrodipicolinate reductase: dapB (BBPR_0435).
  (2S,4S)-4-Hydroxy-2,3,4,5-tetrahydrodipicolinate => 2,3,4,5-Tetrahydrodipicolinate. 2,3,4,5-Tetrahydrodipicolinate + NADP+ + H2O <=> (2S,4S)-4-Hydroxy-2,3,4,5-tetrahydrodipicolinate + NADPH + H+ (R04199, EC 1.17.1.8). Catalysed by 4-hydroxy-tetrahydrodipicolinate reductase: dapB.

[Other genes on the map]
  asd (BBPR_1749): Asd Aspartate-semialdehyde dehydrogenase [K00133; EC 1.2.1.11]
